N-glycan degradation in Bacillus cereus IS075
Subsystem of AGORA2 Bacillus cereus IS075, a genome-scale metabolic model of Bacillus cereus IS075, version 2.01. It holds 3 reactions and 4 genes.

reaction | equation | compartment | EC | gene rule | PMID
CMP-N-acetylneuraminate:alpha-N-acetylneuraminyl-2,3-beta-D-galactoside alpha-2,8-N-acetylneuraminyltransferase | CMP-N-acetyl-beta-neuraminate(2-) + alpha-N-acetylneuraminosyl-(2->3)-beta-D-galactosyl-(1->4)-beta-D-glucosylceramide(1-) <=> CMP + GD3 + proton | cytosol | - | IAU_RS13295 | -
CMP-N-acetylneuraminate:alpha-N-acetylneuraminyl-2,3-beta-D-galactoside alpha-2,8-N-acetylneuraminyltransferase | alpha-N-Acetylneuraminyl-2,3-beta-D-galactosyl-R + CMP-N-acetyl-beta-neuraminate(2-) <=> alpha-N-Acetylneuraminyl-2,8-alpha-N-acetylneuraminyl-2,3-beta-D- galactosyl-R + CMP + proton | cytosol | - | IAU_RS13295 | -
D-Galactosyl-N-acetyl-D-galactosaminyl-(N-acetylneuraminyl)-D- galactosyl-D-glucosylceramide galactohydrolase | ganglioside GM1 + Water <=> N-Acetyl-D-galactosaminyl-1,4-beta-N-acetylneuraminyl-2,3-alpha-D- galactosyl-1,4-beta-D-glucosylceramide + D-Galactose | cytosol | - | IAU_RS30120 or IAU_RS30235 or IAU_RS03680 | -

Genes: IAU_RS13295, IAU_RS30120, IAU_RS30235, IAU_RS03680